EMBL GEMs Lactobacillus agilis La3: Citric Acid Cycle
Organism: Lactobacillus agilis La3
7 reactions and 3 genes.
The model file names no subsystems; reactions are grouped by the subsystem or pathway that their identifiers have in BiGG, VMH, KEGG or MetaCyc, so a group may be only a fragment of its pathway.

1. Aconitase (ACONT), EC 4.2.1.3
   Citrate ⇌ Isocitrate  (cytosol)
   Genes: WP_094130646.1

2. Aconitase (half-reaction B, Isocitrate hydro-lyase) (ACONTb), EC 4.2.1.3
   Cis-Aconitate + H2O ⇌ Isocitrate  (cytosol)
   Genes: WP_094130646.1

3. Aconitase (half-reaction A, Citrate hydro-lyase) (ACONTa), EC 4.2.1.3
   Citrate ⇌ Cis-Aconitate + H2O  (cytosol)
   Genes: WP_094130646.1

4. Oxoglutarate dehydrogenase (dihydrolipoamide S-succinyltransferase) (AKGDb), EC 2.3.1.61
   CoA + S Succinyldihydrolipoamide → Succinyl-CoA + Dihydrolipoamide  (cytosol)

5. Malate dehydrogenase (MDH), EC 1.1.1.37
   L-Malate + NAD+ ⇌ H+ + NADH + Oxaloacetate  (cytosol)
   Genes: N4597_RS08910 [WP_050610869_1]

6. Ferredoxin oxidoreductase (OOR2)
   2-Oxoglutarate + CoA + Ferredoxin (oxidized form 4:2) → CO2 + H+ + Succinyl-CoA + Ferredoxin (reduced form 4:2)  (cytosol)

7. Succinate dehydrogenase (SUCD1), EC 1.3.5.1
   FADH2 + Fumarate → FAD + Succinate  (cytosol)
   Genes: WP_094131269.1